Fatty acid metabolism - Salinarchaeum sp. Harcht-Bsk1
KEGG pathway sali01212
Organism: Salinarchaeum sp. Harcht-Bsk1 (Prokaryotes > Archaea > Methanobacteriota > Salinarchaeum)
Derived from the reference map by orthology, which does not show that the pathway is active here.
Class: Pathway map

beta-Oxidation (module M00087, partly present):
1. Palmitoyl-CoA => trans-Hexadec-2-enoyl-CoA. Palmitoyl-CoA + FAD <=> trans-Hexadec-2-enoyl-CoA + FADH2 (R01279, EC 1.3.8.7). Catalysed by acyl-CoA dehydrogenase: L593_01045.
2. trans-Hexadec-2-enoyl-CoA <=> (S)-3-Hydroxyhexadecanoyl-CoA. Reaction R04738. No gene is listed for this step.
3. (S)-3-Hydroxyhexadecanoyl-CoA <=> 3-Oxopalmitoyl-CoA. Reaction R04737. No gene is listed for this step.
4. 3-Oxopalmitoyl-CoA <=> Tetradecanoyl-CoA + Acetyl-CoA. Tetradecanoyl-CoA + Acetyl-CoA <=> CoA + 3-Oxopalmitoyl-CoA (R03991, EC 2.3.1.16). Catalysed by acetyl-CoA acyltransferase: L593_06730.
5. Tetradecanoyl-CoA => trans-Tetradec-2-enoyl-CoA. Tetradecanoyl-CoA + FAD <=> trans-Tetradec-2-enoyl-CoA + FADH2 (R03990, EC 1.3.8.7). Catalysed by acyl-CoA dehydrogenase: L593_01045.
6. trans-Tetradec-2-enoyl-CoA <=> (S)-3-Hydroxytetradecanoyl-CoA. Reaction R04740. No gene is listed for this step.
7. (S)-3-Hydroxytetradecanoyl-CoA <=> 3-Oxotetradecanoyl-CoA. Reaction R04739. No gene is listed for this step.
8. 3-Oxotetradecanoyl-CoA <=> Lauroyl-CoA + Acetyl-CoA. Lauroyl-CoA + Acetyl-CoA <=> CoA + 3-Oxotetradecanoyl-CoA (R03858, EC 2.3.1.16). Catalysed by acetyl-CoA acyltransferase: L593_06730.
9. Lauroyl-CoA => 2-trans-Dodecenoyl-CoA. Lauroyl-CoA + FAD <=> 2-trans-Dodecenoyl-CoA + FADH2 (R03857, EC 1.3.8.7). Catalysed by acyl-CoA dehydrogenase: L593_01045.
10. 2-trans-Dodecenoyl-CoA <=> (S)-3-Hydroxydodecanoyl-CoA. Reaction R04170. No gene is listed for this step.
11. (S)-3-Hydroxydodecanoyl-CoA <=> 3-Oxododecanoyl-CoA. Reaction R04741. No gene is listed for this step.
12. 3-Oxododecanoyl-CoA <=> Decanoyl-CoA + Acetyl-CoA. Decanoyl-CoA + Acetyl-CoA <=> CoA + 3-Oxododecanoyl-CoA (R04742, EC 2.3.1.16). Catalysed by acetyl-CoA acyltransferase: L593_06730.
13. Decanoyl-CoA => trans-Dec-2-enoyl-CoA. Decanoyl-CoA + FAD <=> trans-Dec-2-enoyl-CoA + FADH2 (R04754, EC 1.3.8.7). Catalysed by acyl-CoA dehydrogenase: L593_01045.
14. trans-Dec-2-enoyl-CoA <=> (S)-Hydroxydecanoyl-CoA. Reaction R04744. No gene is listed for this step.
15. (S)-Hydroxydecanoyl-CoA <=> 3-Oxodecanoyl-CoA. Reaction R04743. No gene is listed for this step.
16. 3-Oxodecanoyl-CoA <=> Octanoyl-CoA + Acetyl-CoA. Octanoyl-CoA + Acetyl-CoA <=> CoA + 3-Oxodecanoyl-CoA (R03778, EC 2.3.1.16). Catalysed by acetyl-CoA acyltransferase: L593_06730.
17. Octanoyl-CoA => trans-Oct-2-enoyl-CoA. Octanoyl-CoA + FAD <=> trans-Oct-2-enoyl-CoA + FADH2 (R03777, EC 1.3.8.7). Catalysed by acyl-CoA dehydrogenase: L593_01045.
18. trans-Oct-2-enoyl-CoA <=> (S)-3-Hydroxyoctanoyl-CoA. Reaction R04746. No gene is listed for this step.
19. (S)-3-Hydroxyoctanoyl-CoA <=> 3-Oxooctanoyl-CoA. Reaction R04745. No gene is listed for this step.
20. 3-Oxooctanoyl-CoA <=> Hexanoyl-CoA + Acetyl-CoA. Hexanoyl-CoA + Acetyl-CoA <=> CoA + 3-Oxooctanoyl-CoA (R04747, EC 2.3.1.16). Catalysed by acetyl-CoA acyltransferase: L593_06730.
21. Hexanoyl-CoA => trans-Hex-2-enoyl-CoA. Hexanoyl-CoA + FAD <=> trans-Hex-2-enoyl-CoA + FADH2 (R04751, EC 1.3.8.7). Catalysed by acyl-CoA dehydrogenase: L593_01045.
22. trans-Hex-2-enoyl-CoA <=> (S)-Hydroxyhexanoyl-CoA. Reaction R04749. No gene is listed for this step.
23. (S)-Hydroxyhexanoyl-CoA <=> 3-Oxohexanoyl-CoA. Reaction R04748. No gene is listed for this step.
24. 3-Oxohexanoyl-CoA <=> Butanoyl-CoA + Acetyl-CoA. Acetyl-CoA + Butanoyl-CoA <=> CoA + 3-Oxohexanoyl-CoA (R01177, EC 2.3.1.16, 2.3.1.9). Catalysed by acetyl-CoA C-acetyltransferase: L593_01105, L593_02445, L593_09280, L593_11610; acetyl-CoA acyltransferase: L593_06730.
25. Butanoyl-CoA <=> Crotonoyl-CoA. Butanoyl-CoA + FAD <=> FADH2 + Crotonoyl-CoA (R01175, EC 1.3.8.7). Catalysed by acyl-CoA dehydrogenase: L593_01045.
26. Crotonoyl-CoA <=> (S)-3-Hydroxybutanoyl-CoA. Reaction R03026. No gene is listed for this step.
27. (S)-3-Hydroxybutanoyl-CoA <=> Acetoacetyl-CoA. Reaction R01975. No gene is listed for this step.
28. Acetoacetyl-CoA <=> Acetyl-CoA. 2 Acetyl-CoA <=> CoA + Acetoacetyl-CoA (R00238, EC 2.3.1.16, 2.3.1.9). Catalysed by acetyl-CoA C-acetyltransferase: L593_01105, L593_02445, L593_09280, L593_11610; acetyl-CoA acyltransferase: L593_06730.

Further reactions:
  Acetoacetyl-[acp] => (3R)-3-Hydroxybutanoyl-[acyl-carrier protein]. (3R)-3-Hydroxybutanoyl-[acyl-carrier protein] + NADP+ <=> Acetoacetyl-[acp] + NADPH + H+ (R04533, EC 1.1.1.100). Catalysed by 3-oxoacyl-[acyl-carrier protein] reductase: L593_00970, L593_01715, L593_08605, L593_09670.
  3-Oxohexanoyl-[acp] => (3R)-3-Hydroxyhexanoyl-[acyl-carrier protein]. (3R)-3-Hydroxyhexanoyl-[acyl-carrier protein] + NADP+ <=> 3-Oxohexanoyl-[acp] + NADPH + H+ (R04953, EC 1.1.1.100). Catalysed by 3-oxoacyl-[acyl-carrier protein] reductase: L593_00970, L593_01715, L593_08605, L593_09670.
  3-Oxooctanoyl-[acp] => (3R)-3-Hydroxyoctanoyl-[acyl-carrier protein]. (3R)-3-Hydroxyoctanoyl-[acyl-carrier protein] + NADP+ <=> 3-Oxooctanoyl-[acp] + NADPH + H+ (R04536, EC 1.1.1.100). Catalysed by 3-oxoacyl-[acyl-carrier protein] reductase: L593_00970, L593_01715, L593_08605, L593_09670.
  3-Oxodecanoyl-[acp] => (3R)-3-Hydroxydecanoyl-[acyl-carrier protein]. (3R)-3-Hydroxydecanoyl-[acyl-carrier protein] + NADP+ <=> 3-Oxodecanoyl-[acp] + NADPH (R04534, EC 1.1.1.100). Catalysed by 3-oxoacyl-[acyl-carrier protein] reductase: L593_00970, L593_01715, L593_08605, L593_09670.
  3-Oxododecanoyl-[acp] => (3R)-3-Hydroxydodecanoyl-[acyl-carrier protein]. (3R)-3-Hydroxydodecanoyl-[acyl-carrier protein] + NADP+ <=> 3-Oxododecanoyl-[acp] + NADPH + H+ (R04964, EC 1.1.1.100). Catalysed by 3-oxoacyl-[acyl-carrier protein] reductase: L593_00970, L593_01715, L593_08605, L593_09670.
  3-Oxotetradecanoyl-[acp] => (3R)-3-Hydroxytetradecanoyl-[acyl-carrier protein]. (3R)-3-Hydroxytetradecanoyl-[acyl-carrier protein] + NADP+ <=> 3-Oxotetradecanoyl-[acp] + NADPH + H+ (R04566, EC 1.1.1.100). Catalysed by 3-oxoacyl-[acyl-carrier protein] reductase: L593_00970, L593_01715, L593_08605, L593_09670.
  3-Oxohexadecanoyl-[acp] => (3R)-3-Hydroxypalmitoyl-[acyl-carrier protein]. (3R)-3-Hydroxypalmitoyl-[acyl-carrier protein] + NADP+ <=> 3-Oxohexadecanoyl-[acp] + NADPH + H+ (R04543, EC 1.1.1.100). Catalysed by 3-oxoacyl-[acyl-carrier protein] reductase: L593_00970, L593_01715, L593_08605, L593_09670.
  Acetyl-CoA => Malonyl-CoA. ATP + Acetyl-CoA + HCO3- <=> ADP + Orthophosphate + Malonyl-CoA (R00742, EC 6.4.1.2). Catalysed by acetyl-CoA/propionyl-CoA/long-chain acyl-CoA carboxylase, biotin carboxylase, biotin carboxyl carrier protein: L593_09100.
  Acetyl-CoA + Malonyl-[acyl-carrier protein] => Acetoacetyl-[acp]. Acetyl-CoA + Malonyl-[acyl-carrier protein] <=> Acetoacetyl-[acp] + CoA + CO2 (R10707, EC 2.3.1.180). Catalysed by 3-oxoacyl-[acyl-carrier-protein] synthase III: L593_06715.
  Hexadecanoic acid => Palmitoyl-CoA. ATP + Hexadecanoic acid + CoA <=> AMP + Palmitoyl-CoA + Diphosphate (R01280, EC 6.2.1.3). Catalysed by long-chain-fatty-acid---CoA ligase: L593_10655, L593_14490.
  3-Oxostearoyl-[acp] => (3R)-3-Hydroxyoctadecanoyl-[acyl-carrier protein]. 3-Oxostearoyl-[acp] + NADPH + H+ <=> (3R)-3-Hydroxyoctadecanoyl-[acyl-carrier protein] + NADP+ (R07763, EC 1.1.1.100). Catalysed by 3-oxoacyl-[acyl-carrier protein] reductase: L593_00970, L593_01715, L593_08605, L593_09670.

Modules complete in this genome:
  beta-Oxidation, acyl-CoA synthesis (M00086)
